One subsystem of AGORA2 Acinetobacter baumannii ABNIH19, a genome-scale metabolic model of Acinetobacter baumannii ABNIH19, version 2.01: 22 reactions and 26 genes.

1. Aminoacetone:Oxygen Oxidoreductase (Deaminating) (Flavin-Containing), EC 1.4.3.21, 1.4.3.4, 1.4.3.6
   ammonioacetone + H2O + O2 => Hydrogen peroxide + methylglyoxal + Ammonium  (cytosol)
   Genes: ABNIH19_RS31515
   Rhea 28189; KEGG R02529; MetaNetX MNXR95149

2. aspartate kinase, irreversible
   L-aspartate + ATP => 4-Phospho-L-aspartate + ADP  (cytosol)
   Genes: 1094483.3.1641.peg

3. aspartate-semialdehyde dehydrogenase, EC 1.2.1.11
   L-Aspartate 4-semialdehyde + NADP+ + phosphate <=> 4-Phospho-L-aspartate + H+ + NADPH  (cytosol)
   Genes: 1094483.3.375_2.peg
   MetaNetX MNXR832

4. choline dehydrogenase, EC 1.1.1.-, 1.1.1.1
   Choline + NAD+ => betaine aldehyde + H+ + NADH  (cytosol)
   Genes: ABNIH19_RS31810
   Rhea 33054; KEGG R08557; MetaNetX MNXR96697

5. betaine-aldehyde dehydrogenase, EC 1.2.1.8
   betaine aldehyde + H2O + NAD+ => glycine betaine + 2 H+ + NADH  (cytosol)
   Genes: ABNIH19_RS31815
   Rhea 15308; KEGG R02565; MetaNetX MNXR96237

6. betaine-aldehyde dehydrogenase, EC 1.2.1.8
   betaine aldehyde + H2O + NADP+ => glycine betaine + 2 H+ + NADPH  (cytosol)
   Genes: ABNIH19_RS31815
   Rhea 30070; KEGG R02566; MetaNetX MNXR96238

7. pro-D[c]:oxygen oxidoreductase (deaminating), EC 1.4.3.3
   O2 + D-proline => 1-pyrroline-2-carboxylate + Hydrogen peroxide + H+  (cytosol)
   Genes: ABNIH19_RS33500
   MetaNetX MNXR68756

8. glycerate dehydrogenase, EC 1.1.1.29
   H+ + 3-hydroxypyruvate + NADH <=> D-glycerate + NAD+  (cytosol)
   Genes: ABNIH19_RS27425
   MetaNetX MNXR2769

9. Glycerate dehydrogenase (NADP), EC 1.1.1.79, 1.1.1.81
   H+ + 3-hydroxypyruvate + NADPH <=> D-glycerate + NADP+  (cytosol)
   Genes: ABNIH19_RS27425
   MetaNetX MNXR3016

10. homoserine dehydrogenase (NADH), EC 1.1.1.3
   L-homoserine + NAD+ <=> L-Aspartate 4-semialdehyde + H+ + NADH  (cytosol)
   Genes: 1094483.3.1831.peg or 1094483.3.729.peg
   MetaNetX MNXR3044

11. homoserine dehydrogenase (NADPH), EC 1.1.1.3
   L-homoserine + NADP+ <=> L-Aspartate 4-semialdehyde + H+ + NADPH  (cytosol)
   Genes: 1094483.3.1831.peg or 1094483.3.729.peg
   MetaNetX MNXR3045

12. homoserine kinase, EC 2.7.1.39
   ATP + L-homoserine => ADP + H+ + O-phosphonato-L-homoserine(2-)  (cytosol)
   Genes: 1094483.3.1571_6.peg
   Rhea 13988; KEGG R01771; MetaNetX MNXR100737

13. Threonine Synthase, EC 4.2.3.1
   H2O + O-phosphonato-L-homoserine(2-) => phosphate + L-threonine  (cytosol)
   Genes: 1094483.3.1832.peg
   KEGG R01466; MetaNetX MNXR104846

14. L-Threonine Deaminase, EC 4.3.1.19
   L-threonine => 2-Oxobutanoate + Ammonium  (cytosol)
   Genes: 1094483.3.148_2.peg or 1094483.3.1706_1.peg
   KEGG R00996; MetaNetX MNXR104714

15. 3-Phospho-D-glycerateNAD+ 2-oxidoreductase, EC 1.1.1.95
   3-Phospho-D-glycerate + NAD+ <=> 3-phosphonatooxypyruvate(3-) + H+ + NADH  (cytosol)
   Genes: ABNIH19_RS33040
   MetaNetX MNXR4184

16. Phosphoserine Transaminase, EC 2.6.1.52
   3-phosphonatooxypyruvate(3-) + L-glutamate => 2-Oxoglutarate + O-Phospho-L-serine  (cytosol)
   Genes: 1094483.3.3060_2.peg
   Rhea 14332; KEGG R04173; MetaNetX MNXR103225

17. Phosphoserine Phosphatase (L-Serine), EC 3.1.3.3
   H2O + O-Phospho-L-serine => phosphate + L-serine  (cytosol)
   Genes: 1094483.3.131_4.peg or 1094483.3.1915_4.peg or 1094483.3.3406_4.peg or 1094483.3.390_4.peg or 1094483.3.626_4.peg
   Rhea 21211; KEGG R00582; MetaNetX MNXR103260

18. Glycine Hydroxymethyltransferase, Reversible, EC 2.1.2.1
   L-serine + 5,6,7,8-Tetrahydrofolate <=> Glycine + H2O + 5,10-Methylenetetrahydrofolate  (cytosol)
   Genes: 1094483.3.1509.peg
   Rhea 15484; KEGG R00945; MetaNetX MNXR100142

19. glycine-cleavage complex, EC 1.4.4.2
   Glycine + H+ + Lipoylprotein => S-Aminomethyldihydrolipoylprotein + CO2  (cytosol)
   Genes: ABNIH19_RS0120030 or ABNIH19_RS39210
   MetaNetX MNXR55549

20. glycine cleavage complex, EC 2.1.2.10
   S-Aminomethyldihydrolipoylprotein + 5,6,7,8-Tetrahydrofolate => Dihydrolipolprotein + 5,10-Methylenetetrahydrofolate + Ammonium  (cytosol)
   Genes: unknown gene and ABNIH19_RS34120
   MetaNetX MNXR82977

21. glycine-cleavage complex, EC 1.8.1.4
   Dihydrolipolprotein + NAD+ => H+ + Lipoylprotein + NADH  (cytosol)
   Genes: ABNIH19_RS38520 or ((ABNIH19_RS39210 or ABNIH19_RS0120030) and ABNIH19_RS34120) or (unknown gene and ABNIH19_RS34120 and unknown gene)
   MetaNetX MNXR2572

22. d_Serine deaminase, EC 4.3.1.18
   D-serine => Ammonium + Pyruvate  (cytosol)
   Genes: ABNIH19_RS26325
   MetaNetX MNXR84189

Genes: ABNIH19_RS31515, 1094483.3.375_2.peg, 1094483.3.1641.peg, ABNIH19_RS31815, ABNIH19_RS31810, ABNIH19_RS33500, ABNIH19_RS0120030, ABNIH19_RS39210, ABNIH19_RS34120, ABNIH19_RS38520, 1094483.3.1509.peg, ABNIH19_RS27425, 1094483.3.1831.peg, 1094483.3.729.peg, 1094483.3.1571_6.peg, ABNIH19_RS33040, 1094483.3.3060_2.peg, 1094483.3.131_4.peg, 1094483.3.1915_4.peg, 1094483.3.3406_4.peg, 1094483.3.390_4.peg, 1094483.3.626_4.peg, ABNIH19_RS26325, 1094483.3.148_2.peg, 1094483.3.1706_1.peg, 1094483.3.1832.peg

Subsystem: Glycine, serine, alanine, and threonine metabolism